1461580.3 (emmamglass/ProbioticsAndWomensHealth): Butanoate metabolism
Organism: Neobacillus jeddahensis
10 reactions and 10 genes.
The model file names no subsystems; reactions are grouped by the subsystem or pathway that their identifiers have in BiGG, VMH, KEGG or MetaCyc, so a group may be only a fragment of its pathway.
The model names genes by KEGG entries, such as bmur:ABE28_006870. These are probably homologs, not this organism's own genes.

1. (S,S)-Butane-2,3-diol:NAD+ oxidoreductase (rxn01686_c), EC 1.1.1.76
   (S,S)-2,3-Butanediol + NAD ⇌ NADH + H+ + ACTN  (cytosol)
   Genes: bmur:ABE28_006870 or hhd:HBHAL_2049

2. Acetoin:NAD+ oxidoreductase (rxn01685_c), EC 1.1.1.-, 1.1.1.304, 1.1.1.5
   ACTN + NAD ⇌ DTYL + NADH + H+  (cytosol)
   Genes: bmur:ABE28_006870 or hhd:HBHAL_2049

3. (R)-Acetoin:NAD+ oxidoreductase (rxn15373_c), EC 1.1.1.303
   (-)-acetoin + NAD ⇌ NADH + H+ + DTYL  (cytosol)
   Genes: hhd:HBHAL_2049

4. (R,R)-Butane-2,3-diol:NAD+ oxidoreductase (rxn02112_c), EC 1.1.1.4
   BDOH + NAD ⇌ NADH + H+ + ACTN  (cytosol)
   Genes: hhd:HBHAL_2049

5. rxn02527 (rxn02527_c), EC 1.1.1.-
   Butanal + NADH + H+ ⇌ n-Butanol + NAD  (cytosol)
   Genes: ceu:A7L45_08095

6. ENZRXN-201-RXN (rxn19673_c), EC 1.1.1.-
   NADPH + H+ + Butanal ⇌ NADP + n-Butanol  (cytosol)
   Genes: ceu:A7L45_08095

7. butanal dehydrogenase (rxn34627_c), EC 1.2.1.10, 1.2.1.57, 1.2.1.87
   NAD + CoA + Butanal ⇌ NADH + H+ + Butyryl-CoA  (cytosol)
   Genes: bson:S101395_05007 or bgy:BGLY_4675

8. Butanoyl-Coa:Phosphate Butanoyltransferase (rxn00871_c), EC 2.3.1.19
   Phosphate + Butyryl-CoA ⇌ Butanoylphosphate + CoA  (cytosol)
   Genes: nmk:CHR53_19435 or ddf:DEFDS_1240

9. Atp:Butanoate 1-Phosphotransferase (rxn01236_c), EC 2.7.2.7
   Butyrate + ATP ⇌ ADP + Butanoylphosphate  (cytosol)
   Genes: gst:HW35_03900

10. Butanoyl-CoA:acetate CoA-transferase (rxn00875_c), EC 2.8.3.8
   Acetate + Butyryl-CoA ⇌ Acetyl-CoA + Butyrate  (cytosol)
   Genes: gst:HW35_02740 or gst:HW35_02735

Genes: nmk:CHR53_19435, ddf:DEFDS_1240, bmur:ABE28_006870, hhd:HBHAL_2049, gst:HW35_03900, ceu:A7L45_08095, gst:HW35_02740, gst:HW35_02735, bson:S101395_05007, bgy:BGLY_4675